One subsystem of AGORA2 Streptococcus mutans R221, a genome-scale metabolic model of Streptococcus mutans R221, version 2.01: 5 reactions and 9 genes.

reaction | equation | compartment | EC | gene rule | PMID
acetolactate decarboxylase | (S)-2-Acetolactate + H+ -> (R)-Acetoin + CO2 | cytosol | 4.1.1.5 | WP_002268923.1 or SMU107_RS03365 | -
acetoin dehydrogenase complex | (R)-Acetoin + CoA + NAD+ <-> Acetaldehyde + Acetyl-CoA + H+ + NADH | cytosol | 2.3.1.190 | SMU107_RS01115 and SMU107_RS01110 and SMU107_RS00605 and SMU107_RS01555 | -
R R butanediol dehydrogenase | R R 2 3 Butanediol + NAD+ <-> (R)-Acetoin + H+ + NADH | cytosol | 1.1.1.4 | SMU107_RS03035 | -
acyl-CoA dehydrogenase (butanoyl-CoA) | crotonoyl-CoA(4-) + H+ + NADH <-> Butanoyl-CoA + NAD+ | cytosol | 1.3.8.1 | SMU107_RS05395 | -
succinate-semialdehyde dehydrogenase (NAD), reversible | H2O + NAD+ + Succinic semialdehyde <-> 2 H+ + NADH + Succinate | cytosol | 1.2.1.16, 1.2.1.24 | SMU107_RS06485 | -

Subsystem: Butanoate metabolism